One subsystem of Path2Models BMID000000142226, a genome-scale metabolic model of Azoarcus sp. KH32C: 5 reactions and 11 genes.
The model assigns no subsystems; reactions are grouped by the KEGG pathway of their KEGG reaction, so a group may be only a fragment of its pathway. Arrows are two-way because the pipeline did not curate directions.

1. 5,10-Methylenetetrahydrofolate:glycine hydroxymethyltransferase, EC 2.1.2.1
   (6R)-5,10-methylenetetrahydrofolate + H2O + glycine <-> L-serine + (6S)-5,6,7,8-tetrahydrofolate  (intracellular)
   Genes: AZKH_1009 or AZKH_p0186 or AZKH_p0655 or AZKH_2240 or AZKH_p0218 or AZKH_p0653

2. (5-Glutamyl)-peptide:amino-acid 5-glutamyltransferase, EC 2.3.2.2
   H2O + gamma-Glutamyl-beta-cyanoalanine <-> H(+) + 3-cyano-L-alaninate + L-glutamate  (intracellular)
   Genes: AZKH_3178

3. gamma-Glutamyl-beta-aminopropiononitrile amidohydrolase, EC 2.3.2.2
   H2O + gamma-glutamyl-beta-aminopropiononitrile <-> β-aminopropionitrile + L-glutamate  (intracellular)
   Genes: AZKH_3178

4. L-Asparagine amidohydrolase, EC 3.5.1.1, 3.5.1.38, 3.5.5.4
   NH4(+) + L-aspartate(1-) <-> L-asparagine zwitterion + H2O  (intracellular)
   Genes: AZKH_4279 or AZKH_3046 or AZKH_3610 or AZKH_3617

5. L-aspartate:ammonia ligase (AMP-forming), EC 6.3.1.1, 6.3.5.4
   H(+) + diphosphate(3-) + AMP + L-asparagine zwitterion <-> NH4(+) + ATP + L-aspartate(1-)  (intracellular)
   Genes: AZKH_3046 or AZKH_3610 or AZKH_3617 or AZKH_4279

Genes: AZKH_4279, AZKH_3046, AZKH_3610, AZKH_3617, AZKH_1009, AZKH_p0186, AZKH_p0655, AZKH_2240, AZKH_p0218, AZKH_p0653, AZKH_3178

Subsystem: Cyanoamino acid metabolism